Path2Models BMID000000140881: Cysteine and methionine metabolism
Organism: Ilyobacter polytropus (strain DSM 2926 / CuHBu1)
40 reactions and 55 genes.
The model assigns no subsystems; reactions are grouped by the KEGG pathway of their KEGG reaction, so a group may be only a fragment of its pathway. Arrows are two-way because the pipeline did not curate directions.

1. ATP:L-aspartate 4-phosphotransferase, EC 2.7.2.4
   ATP + L-aspartate(1-) <=> 4-phosphonato-L-aspartic acid(2-) + ADP  (intracellular)
   Genes: Ilyop_0667 or Ilyop_0942 or Ilyop_2426 or Ilyop_2670 or MetaCyc_GJ9I_2760_MONOMER or MetaCyc_GJ9I_2515_MONOMER or MetaCyc_GJ9I_685_MONOMER or MetaCyc_GJ9I_963_MONOMER

2. L-Aspartate-4-semialdehyde:NADP+ oxidoreductase (phosphorylating), EC 1.2.1.11
   H(+) + 4-phosphonato-L-aspartic acid(2-) + NADPH <=> L-aspartate 4-semialdehyde + NADP(+) + phosphate  (intracellular)
   Genes: Ilyop_2668 or MetaCyc_GJ9I_2758_MONOMER or MetaCyc_GJ9I_683_MONOMER

3. L-Homoserine:NAD+ oxidoreductase, EC 1.1.1.3
   H(+) + NADH(2-) + L-aspartate 4-semialdehyde <=> L-homoserine zwitterion + NAD(+)  (intracellular)
   Genes: Ilyop_0666

4. L-homoserine:NADP+ oxidoreductase, EC 1.1.1.3
   H(+) + L-aspartate 4-semialdehyde + NADPH <=> L-homoserine zwitterion + NADP(+)  (intracellular)
   Genes: Ilyop_0666 or MetaCyc_GJ9I_1025_MONOMER or MetaCyc_GJ9I_684_MONOMER

5. Succinyl-CoA:L-homoserine O-succinyltransferase, EC 2.3.1.46
   CoA + O-succinyl-L-homoserinate(1-) <=> L-homoserine zwitterion + succinyl-CoA(5-)  (intracellular)
   Genes: Ilyop_1147

6. Acetyl-CoA:L-homoserine O-acetyltransferase, EC 2.3.1.31
   CoA + O-acetyl-L-homoserine zwitterion <=> acetyl-CoA(4-) + L-homoserine zwitterion  (intracellular)

7. acetyl-CoA:L-serine O-acetyltransferase, EC 2.3.1.30
   CoA + O-acetyl-L-serine zwitterion <=> acetyl-CoA(4-) + L-serine  (intracellular)
   Genes: Ilyop_0393 or Ilyop_0598 or MetaCyc_GJ9I_410_MONOMER or MetaCyc_GJ9I_616_MONOMER

8. L-Serine hydro-lyase, EC 4.3.1.17
   2-aminoacrylic acid + H2O <=> L-serine  (intracellular)
   Genes: Ilyop_0014

9. ATP:S5-methyl-5-thio-D-ribose 1-phosphotransferase, EC 2.7.1.100
   H(+) + S-methyl-5-thio-alpha-D-ribose 1-phosphate(2-) + ADP <=> ATP + 5-S-methyl-5-thio-alpha-D-ribofuranose  (intracellular)
   Genes: Ilyop_2344 or MetaCyc_GJ9I_2433_MONOMER

10. Methylthioadenosine methylthioribohydrolase, EC 3.2.2.16, 3.2.2.9
   adenine + 5-S-methyl-5-thio-alpha-D-ribofuranose <=> 5'-S-methyl-5'-thioadenosine + H2O  (intracellular)
   Genes: Ilyop_0837 or MetaCyc_GJ9I_857_MONOMER

11. S-adenosylmethioninamine:putrescine 3-aminopropyltransferase, EC 2.5.1.16
   H(+) + spermidine(3+) + 5'-S-methyl-5'-thioadenosine <=> putrescine + S-adenosylmethioninaminium  (intracellular)
   Genes: Ilyop_1204 or MetaCyc_GJ9I_1230_MONOMER

12. S-adenosyl-L-methionine carboxy-lyase [(5-deoxy-5-adenosyl)(3-aminopropyl)methylsulfonium-forming], EC 4.1.1.50
   H(+) + S-adenosyl-L-methionine <=> CO(2) + S-adenosylmethioninaminium  (intracellular)
   Genes: Ilyop_1205 or MetaCyc_GJ9I_1231_MONOMER

13. S-adenosylmethioninamine:spermidine 3-aminopropyltransferase, EC 2.5.1.16, 2.5.1.22
   H(+) + 5'-S-methyl-5'-thioadenosine + spermine(4+) <=> spermidine(3+) + S-adenosylmethioninaminium  (intracellular)
   Genes: Ilyop_1204

14. L-cystathionine L-homocysteine-lyase (deaminating; pyruvate-forming), EC 4.4.1.8
   H2O + L-cystathionine dizwitterion <=> homocysteine zwitterion + NH4(+) + pyruvate  (intracellular)
   Genes: Ilyop_0640 or Ilyop_2151 or MetaCyc_GJ9I_659_MONOMER

15. 5-Methyltetrahydrofolate:L-homocysteine S-methyltransferase, EC 2.1.1.13, 2.1.1.14
   L-methionine zwitterion + (6S)-5,6,7,8-tetrahydrofolate <=> homocysteine zwitterion + 5-methyltetrahydrofolate(2-)  (intracellular)
   Genes: Ilyop_2427 or MetaCyc_GJ9I_2516_MONOMER

16. S-(5-deoxy-D-ribos-5-yl)-L-homocysteine homocysteine-lyase [(4S)-4,5-dihydroxypentan-2,3-dione-forming], EC 4.4.1.21
   homocysteine zwitterion + (S)-4,5-dihydroxypentane-2,3-dione <=> S-(5-deoxy-D-ribos-5-yl)-L-homocysteine zwitterion  (intracellular)
   Genes: Ilyop_2228 or MetaCyc_GJ9I_2317_MONOMER

17. S-Adenosyl-L-homocysteine homocysteinylribohydrolase, EC 3.2.2.9
   adenine + S-(5-deoxy-D-ribos-5-yl)-L-homocysteine zwitterion <=> S-adenosyl-L-homocysteine + H2O  (intracellular)
   Genes: Ilyop_0837 or MetaCyc_GJ9I_857_MONOMER

18. S-Adenosyl-L-methionine:L-homocysteine S-methyltransferase, EC 2.1.1.-, 2.1.1.10
   H(+) + S-adenosyl-L-homocysteine + L-methionine zwitterion <=> homocysteine zwitterion + S-adenosyl-L-methionine  (intracellular)
   Genes: Ilyop_2427

19. ATP:L-methionine S-adenosyltransferase, EC 2.5.1.6
   H2O + ATP + L-methionine zwitterion <=> diphosphate(3-) + S-adenosyl-L-methionine + phosphate  (intracellular)
   Genes: Ilyop_0535 or Ilyop_1203 or MetaCyc_GJ9I_553_MONOMER or MetaCyc_GJ9I_1229_MONOMER

20. O4-succinyl-L-homoserine:hydrogen sulfide S-(3-amino-3-carboxypropyl)transferase, EC 2.5.1.-, 2.5.1.48, 4.2.99.9
   O-succinyl-L-homoserinate(1-) + hydrogen sulfide <=> homocysteine zwitterion + succinate(2-)  (intracellular)
   Genes: Ilyop_0641

21. O-acetyl-L-homoserine acetate-lyase (L-homocysteine forming), EC 2.5.1.49
   H(+) + thioredoxin + trioxidosulfanidosulfate(1-) + O-acetyl-L-homoserine zwitterion <=> homocysteine zwitterion + thioredoxin disulfide + acetate + HSO(3)(-)  (intracellular)
   Genes: Ilyop_0641 or Ilyop_1629 or Ilyop_2423

22. O3-acetyl-L-serine:hydrogen-sulfide 2-amino-2-carboxyethyltransferase, EC 2.5.1.47, 2.5.1.49, 2.5.1.65, 4.2.99.8
   acetate + L-cysteine zwitterion <=> O-acetyl-L-serine zwitterion + hydrogen sulfide  (intracellular)
   Genes: Ilyop_0597 or Ilyop_0642 or MetaCyc_GJ9I_615_MONOMER or MetaCyc_GJ9I_660_MONOMER or MetaCyc_GJ9I_1660_MONOMER

23. O3-Acetyl-L-serine acetate-lyase (adding hydrogen sulfide), EC 2.5.1.47, 2.5.1.48
   H(+) + S-sulfo-L-cysteine + acetate <=> trioxidosulfanidosulfate(1-) + O-acetyl-L-serine zwitterion  (intracellular)
   Genes: MetaCyc_GJ9I_615_MONOMER or MetaCyc_GJ9I_660_MONOMER or MetaCyc_GJ9I_1660_MONOMER

24. 3-Mercaptopyruvate:cyanide sulfurtransferase, EC 2.8.1.2
   pyruvate + trioxidosulfanidosulfate(1-) <=> 3-mercaptopyruvate + HSO(3)(-)  (intracellular)
   Genes: Ilyop_2571 or Ilyop_2656

25. L-cysteine:2-oxoglutarate aminotransferase, EC 2.6.1.1
   2-oxoglutarate + L-cysteine zwitterion <=> 3-mercaptopyruvate + glutamate(1-)  (intracellular)
   Genes: Ilyop_1756 or Ilyop_2504

26. L-Cysteine:2-oxoglutarate aminotransferase, EC 2.6.1.1, 2.6.1.3
   2-oxoglutarate + L-cysteine zwitterion <=> 3-mercaptopyruvate + L-glutamate  (intracellular)
   Genes: Ilyop_1756 or Ilyop_2504

27. R07396, EC 2.6.1.2, 2.6.1.42, 2.6.1.5, 2.6.1.57, 2.6.1.6, 2.6.1.73
   4-methylthio-2-oxobutanoate + L-glutamate <=> 2-oxoglutarate + L-methionine zwitterion  (intracellular)
   Genes: Ilyop_2409

28. L-cysteate:2-oxoglutarate aminotransferase, EC 2.6.1.1
   2-oxoglutarate + L-cysteate(1-) <=> 3-sulfonatopyruvate(2-) + L-glutamate  (intracellular)
   Genes: Ilyop_1756 or Ilyop_2504

29. 3-sulfino-L-alanine:2-oxoglutarate aminotransferase, EC 2.6.1.-, 2.6.1.1
   2-oxoglutarate + 3-sulfino-L-alanine <=> 3-sulfinyl-pyruvate + L-glutamate  (intracellular)
   Genes: Ilyop_1756 or Ilyop_2504

30. L-methionine methanethiol-lyase (deaminating;2-oxobutanoate-forming), EC 4.4.1.11
   H2O + L-methionine zwitterion <=> NH4(+) + 2-oxobutanoate + methanethiol  (intracellular)
   Genes: Ilyop_0103 or MetaCyc_GJ9I_110_MONOMER

31. O-Succinyl-L-homoserine succinate-lyase (deaminating; 2-oxobutanoate-forming), EC 2.5.1.48, 4.2.99.9
   H(+) + H2O + O-succinyl-L-homoserinate(1-) <=> 2 H(+) + NH4(+) + 2-oxobutanoate + succinate(2-)  (intracellular)
   Genes: Ilyop_0641 or MetaCyc_GJ9I_659_MONOMER

32. L-Cystine L-Cysteine-lyase (deaminating), EC 4.4.1.1, 4.4.1.8
   H2O + L-cystine zwitterion <=> NH4(+) + pyruvate + 3-disulfanyl-L-alanine zwitterion  (intracellular)
   Genes: Ilyop_0640 or Ilyop_2151

33. L-Cysteine hydrogen-sulfide-lyase (deaminating; pyruvate-forming), EC 4.1.99.1, 4.4.1.1, 4.4.1.8
   H2O + L-cysteine zwitterion <=> H(+) + NH4(+) + pyruvate + hydrogen sulfide  (intracellular)
   Genes: Ilyop_0640 or Ilyop_2151

34. O-acetyl-L-homoserine:hydrogen sulfide S-(3-amino-3-carboxypropyl)transferase, EC 2.5.1.49, 4.2.99.10, 4.2.99.8
   O-acetyl-L-homoserine zwitterion + hydrogen sulfide <=> homocysteine zwitterion + acetate  (intracellular)
   Genes: Ilyop_1629 or Ilyop_2423 or Ilyop_0641 or MetaCyc_GJ9I_2512_MONOMER

35. O-Acetyl-L-homoserine succinate-lyase (adding cysteine), EC 2.5.1.48, 2.5.1.49, 4.2.99.9
   H(+) + acetate + L-cystathionine dizwitterion <=> L-cysteine zwitterion + O-acetyl-L-homoserine zwitterion  (intracellular)
   Genes: Ilyop_0641

36. O-Succinyl-L-homoserine succinate-lyase (adding cysteine), EC 2.5.1.48, 4.2.99.9
   H(+) + succinate(2-) + L-cystathionine dizwitterion <=> L-cysteine zwitterion + O-succinyl-L-homoserinate(1-)  (intracellular)
   Genes: Ilyop_0641 or MetaCyc_GJ9I_659_MONOMER

37. Trimethylaminoacetate:L-homosysteine S-methyltransferase, EC 2.1.1.5
   homocysteine zwitterion + betaine <=> N,N-dimethylglycine zwitterion + L-methionine zwitterion  (intracellular)
   Genes: Ilyop_2427

38. L-Methionine:oxygen oxidoreductase (deaminating), EC 1.4.3.2
   H2O + dioxygen + L-methionine zwitterion <=> NH4(+) + hydrogen peroxide + 4-methylthio-2-oxobutanoate  (intracellular)
   Genes: Ilyop_2409

39. 5-Methyltetrahydropteroyltri-L-glutamate:L-homocysteine S-methyltransferase, EC 2.1.1.14
   homocysteine zwitterion + 5-methyltetrahydropteroyltri-L-glutamate(4-) <=> tetrahydropteroyltri-L-glutamate(4-) + L-methionine zwitterion  (intracellular)
   Genes: Ilyop_2427

40. 5-Methylthio-5-deoxy-D-ribose-1-phosphate ketol-isomerase, EC 5.3.1.23
   S-methyl-5-thio-alpha-D-ribose 1-phosphate(2-) <=> S-methyl-5-thio-D-ribulose 1-phosphate(2-)  (intracellular)

Genes: Ilyop_0667, Ilyop_0942, Ilyop_2426, Ilyop_2670, MetaCyc_GJ9I_2760_MONOMER, MetaCyc_GJ9I_2515_MONOMER, MetaCyc_GJ9I_685_MONOMER, MetaCyc_GJ9I_963_MONOMER, Ilyop_2668, MetaCyc_GJ9I_2758_MONOMER, MetaCyc_GJ9I_683_MONOMER, Ilyop_0666, MetaCyc_GJ9I_1025_MONOMER, MetaCyc_GJ9I_684_MONOMER, Ilyop_2409, Ilyop_2344, MetaCyc_GJ9I_2433_MONOMER, Ilyop_0837, MetaCyc_GJ9I_857_MONOMER, Ilyop_1204, MetaCyc_GJ9I_1230_MONOMER, Ilyop_1205, MetaCyc_GJ9I_1231_MONOMER, Ilyop_2427, MetaCyc_GJ9I_2516_MONOMER, Ilyop_0640, Ilyop_2151, MetaCyc_GJ9I_659_MONOMER, Ilyop_0535, Ilyop_1203, MetaCyc_GJ9I_553_MONOMER, MetaCyc_GJ9I_1229_MONOMER, Ilyop_2228, MetaCyc_GJ9I_2317_MONOMER, Ilyop_0641, Ilyop_0103, MetaCyc_GJ9I_110_MONOMER, Ilyop_0597, Ilyop_0642, MetaCyc_GJ9I_615_MONOMER, MetaCyc_GJ9I_660_MONOMER, MetaCyc_GJ9I_1660_MONOMER, Ilyop_0393, Ilyop_0598, MetaCyc_GJ9I_410_MONOMER, MetaCyc_GJ9I_616_MONOMER, Ilyop_0014, Ilyop_1756, Ilyop_2504, Ilyop_2571, Ilyop_2656, Ilyop_1147, Ilyop_1629, Ilyop_2423, MetaCyc_GJ9I_2512_MONOMER